A KEGG organism pathway
Organism: Burkholderia pseudomallei MSHR346 (Prokaryotes > Bacteria > Betaproteobacteria > Burkholderia)
Derived from the reference map by orthology, which does not show that the pathway is active here.

## Genes
fliE (GBP346_A0137): flagellar hook-basal body complex protein FliE [K02408]
fliF (GBP346_A0136): flagellar M-ring protein FliF [K02409]
fliG (GBP346_A0135): flagellar motor switch protein FliG [K02410]
GBP346_A0134: flagellar assembly protein H [K02411]
fliI (GBP346_A0133): flagellar protein export ATPase FliI [K02412; EC 7.4.2.8]
fliJ (GBP346_A0132): flagellar export protein FliJ [K02413]
GBP346_A0131: flagellar hook-length control protein FliK [K02414]
fliL (GBP346_A4219): flagellar basal body-associated protein FliL [K02415]
fliM (GBP346_A4220): flagellar motor switch protein FliM [K02416]
fliN (GBP346_A4221): flagellar motor switch protein FliN [K02417]
GBP346_A4222: flagellar protein FliO [K02418]
fliP (GBP346_A4223): flagellar biosynthetic protein FliP [K02419]
fliQ (GBP346_A4224): flagellar biosynthetic protein FliQ [K02420]
fliR (GBP346_A4225): flagellar biosynthetic protein FliR [K02421]
flhA (GBP346_A4029): flagellar biosynthesis protein FlhA [K02400]
flhB (GBP346_A4030): flagellar biosynthetic protein FlhB [K02401]
GBP346_A0181: flagellar basal body P-ring biosynthesis protein FlgA [K02386]
flgB (GBP346_A0182): flagellar basal-body rod protein FlgB [K02387]
flgC (GBP346_A0183): flagellar basal-body rod protein FlgC [K02388]
GBP346_A0184: flagellar basal body rod modification protein [K02389]
GBP346_A0185: flagellar hook protein FlgE [K02390]
flgF (GBP346_A0186): flagellar basal-body rod protein FlgF [K02391]
flgG (GBP346_A0187): flagellar basal-body rod protein FlgG [K02392]
flgH (GBP346_A0188): flagellar L-ring protein FlgH [K02393]
flgI (GBP346_A0189): flagellar P-ring protein FlgI [K02394]
flgJ (GBP346_A0190): flagellar rod assembly protein/muramidase FlgJ [K02395]
flgK (GBP346_A0192): flagellar hook-associated protein FlgK [K02396]
flgL (GBP346_A0193): flagellar hook-associated protein 3 [K02397]
GBP346_A4057: A-type flagellin [K02406]
GBP346_A4058: flagellar hook-associated protein [K02407]
GBP346_B0520: flagellar hook-associated protein [K02407]
fliS (GBP346_A0138): flagellar protein FliS [K02422]
GBP346_A0139: conserved hypothetical protein [K02423]
GBP346_A4059: conserved hypothetical protein [K02423]
GBP346_A4044: chemotaxis protein MotA [K02556]
GBP346_A4043: flagellar motor protein MotB [K02557]
GBP346_A0180: anti-sigma-28 factor, FlgM [K02398]
GBP346_A0179: flagellar protein, FlgN family [K02399]
GBP346_A1847: amino acid ABC transporter, periplasmic amino acid-binding protein [K02424]
GBP346_A3193: polar amino acid uptake abc transporter, paat family, periplasmic amino acid-binding protein [K02424]
GBP346_A0038: RNA polymerase sigma factor [K03086]
rpoD (GBP346_B1819): RNA polymerase sigma factor RpoD [K03086]
GBP346_A3386: conserved domain protein [K02403]
GBP346_A4046: transcriptional activator FlhD [K02403]
GBP346_A4045: transcriptional activator FlhC [K02402]
rpoN_1 (GBP346_A0508): RNA polymerase sigma-54 factor [K03092]
rpoN_2 (GBP346_B2477): RNA polymerase sigma-54 factor [K03092]
GBP346_A4026: RNA polymerase sigma factor for flagellar operon (Sigma-F factor)(Sigma-28) [K02405]

This pathway is Flagellar assembly - Burkholderia pseudomallei MSHR346.
KEGG pathway bpr02040
Class: Cellular Processes > Cell motility
